Valine, leucine, and isoleucine metabolism in Enterococcus faecium S658 3
Subsystem of AGORA2 Enterococcus faecium S658 3, a genome-scale metabolic model of Enterococcus faecium S658 3, version 2.01. It holds 7 reactions and 4 genes.

reaction | equation | compartment | EC | gene rule | PMID
pyruvatethiamin diphosphate acetaldehydetransferase | proton + Pyruvate + Thiamine diphosphate => Carbon dioxide + Hydroxy ethyl Thiamin diphosphate | cytosol | 2.2.1.6 | SIS_RS07450 or (SIS_RS10495 and SIS_RS10490) | -
Isoleucine Transaminase | 2-Oxoglutarate + L-isoleucine <=> 3-methyl-2-oxopentanoate + L-glutamate | cytosol | 2.6.1.42 | 1157451.3.1458_18.peg | -
2-oxoisovalerate dehydrogenase (acylating; 3-methyl-2-oxopentanoate) | 3-methyl-2-oxopentanoate + Coenzyme A + Nicotinamide adenine dinucleotide => 2-methylbutanoyl-CoA(4-) + Carbon dioxide + Nicotinamide adenine dinucleotide - reduced | cytosol | 1.2.1.25 | - | -
Leucine Transaminase | 2-Oxoglutarate + L-leucine <=> 4-methyl-2-oxopentanoate + L-glutamate | cytosol | 2.6.1.42, 2.6.1.6, 2.6.1.67 | 1157451.3.1458_18.peg | -
2-oxoisovalerate dehydrogenase (acylating; 4-methyl-2-oxopentaoate) | 4-methyl-2-oxopentanoate + Coenzyme A + Nicotinamide adenine dinucleotide <=> Carbon dioxide + Isovaleryl-CoA + Nicotinamide adenine dinucleotide - reduced | cytosol | 1.2.1.25 | - | -
Valine Transaminase | 2-Oxoglutarate + L-valine <=> 3-methyl-2-oxobutanoate + L-glutamate | cytosol | 2.6.1.42, 2.6.1.6 | 1157451.3.1458_18.peg | -
Lipoamide synthase | S-Acetyldihydrolipoamide + Thiamine diphosphate => Hydroxy ethyl Thiamin diphosphate + lipoamide | cytosol | 1.2.4.1 | SIS_RS10490 and SIS_RS10495 | -